Genome-scale model of Yarrowia lipolytica W29 (yhong075-sketch/iyali26_gem): Exchange
Organism: Yarrowia lipolytica
180 reactions and 1 gene.

reaction | equation | compartment | EC | gene rule | PMID
raffinose invertase | raffinose + H2O → D-fructose + melibiose | extracellular | 5.3.1.16 | COBRAProtein7 [YALI1F07827g] | -
Boundary reactions, extracellular, leaves the system: (1-3)-beta-D-glucan; (R)-carnitine; (R)-lactate; (R)-mevalonate; (R)-pantothenate; (R,R)-2,3-butanediol; (S)-lactate; (S)-malate; 1-(sn-glycero-3-phospho)-1D-myo-inositol; 1-acylglycerophosphocholine; 2'-deoxyadenosine; 2'-deoxyguanosine; 2'-deoxyinosine; 2'-deoxyuridine; 2-isopropylmalate; 2-oxoglutarate; 4-aminobenzoate; 5-aminolevulinate; 5-formyltetrahydrofolic acid; 7,8-diaminononanoate; 8-amino-7-oxononanoate; 9H-xanthine; acetaldehyde; acetate; adenine; adenosine 3',5'-bismonophosphate; adenosine; allantoate; allantoin; trehalose; alpha-D-glucosamine 6-phosphate; bicarbonate; choline; citrate; cytidine; cytosine; D-arabinose; D-fructose; D-galactose; D-galacturonate; D-glucitol; D-mannose; D-ribose; D-xylose; decanoate; deoxycytidine; dTTP; episterol; ergosterol; ethanol; ethanolamine; fecosterol; FMN; folate; formate; fumarate; gamma-aminobutyrate; glutathione disulfide; glutathione; glycerol; L-glycine; glycolaldehyde; glyoxylate; guanine; guanosine; hexadecanal; hypoxanthine; inosine; iron_Fe; isoamyl acetate; isoamylol; L-alanine; L-arabinitol; L-arabinose; L-arginine; L-asparagine; L-aspartate; L-cysteine; L-glucitol; L-glutamate; L-glutamine; L-histidine; L-homoserine; L-isoleucine; L-leucine; L-lysine; L-methionine; L-phenylalanine; L-proline; L-serine; L-sorbose; L-threonine; L-tryptophan; L-tyrosine; L-valine; lanosterol; laurate; maltose; myo-inositol; nicotinate; NMN; octanoate; ornithine; oxaloacetate; palmitate; palmitoleate; pectin; putrescine; pyruvate; riboflavin; S-adenosyl-L-methionine; S-methyl-L-methionine; sn-glycero-3-phosphocholine; spermidine; spermine; stearate; succinate; sucrose; sulphite; taurine; TDP; TMP; thymidine; uracil; urea; uridine; xanthosine; xylitol; zymosterol; 14-demethyllanosterol; ergosta-5,7,22,24(28)-tetraen-3beta-ol; butyrate; hexanoate; oleate; myristate; raffinose; melibiose; D-arabinitol; 2-Deoxy-D-Ribose; Palatinose; Salicin; 5-aminopentanoate; D-Glucosamine; (R)-3-Hydroxybutanoate; 5-Keto-D-Gluconic Acid; malonate; 3-oxalomalate; Dihydroxy-Acetone; N-Acetyl-D-Glucosamine; D-gluconate.
Boundary reactions, extracellular, leaves the system: 2-oxobutanoate; Gly-Asp; Propanoate; Gly_Glu; Ala-Gly; Gly-Pro; Indole 3 acetonitrile; alpha_Aminopropiononitrile; gamma Amino gamma cyanobutanoate; hexadecane; triolein; tributyrin; D-Limonene; 3-dehydroshikimate.
Boundary reactions, extracellular, both ways: ammonium; biotin; carbon dioxide; D-glucose; H+_p+1; oxygen; phosphate; potassium_K.H; pyridoxine; sodium_Na.H; sulphate; thiamine; H2O; Magnesium; pyridoxal.